One subsystem of AGORA2 Escherichia coli M605, a genome-scale metabolic model of Escherichia coli M605, version 2.01: 4 reactions and 5 genes.

1. N-Methyl-2-oxoglutaramate methylamidohydrolase
   H2O + N-Methyl-2-oxoglutaramate ⇌ 2-Oxoglutarate + methylammonium  (cytosol)
   Genes: ECIG_RS04580

2. Octopamine hydro-lyase (deaminating)
   p-Hydroxyphenylethanolamine ⇌ (4-hydroxyphenyl)acetaldehyde + Ammonium  (cytosol)
   Genes: ECIG_RS12855 or WP_001296250.1

3. NADH:trimethylamine-N-oxide oxidoreductase, irreversible
   FAD + H2O + trimethylamine → FADH2 + H+ + Trimethylamine N-oxide  (cytosol)
   Genes: ECIG_RS14830 or ECIG_RS19990

4. NADH:trimethylamine-N-oxide oxidorductase, irreversible
   2 H+ + NADH + Trimethylamine N-oxide → H2O + NAD+ + trimethylamine  (cytosol)
   Genes: ECIG_RS14830 or ECIG_RS19990

Subsystem: Primary amine metabolism